AGORA2 Lactococcus garvieae ATCC 49156: Fatty acid oxidation
Organism: Lactococcus garvieae ATCC 49156
8 reactions and 16 genes.
Reactions are grouped by the subsystem they have in other AGORA2 strains.

reaction | equation | compartment | EC | gene rule | PMID
acetyl-CoA C-acyltransferase (butanoyl-CoA) (r) | Acetyl-CoA + Butanoyl-CoA <-> 3-Oxohexanoyl-CoA + CoA | cytoplasm | 2.3.1.16 | g.26658.CDS.1563 or g.26658.CDS.1624 or g.26658.CDS.901 or g.26658.CDS.1612 or g.26658.CDS.1135 or g.26658.CDS.1002 or g.26658.CDS.1413 or g.26658.CDS.116 or g.26658.CDS.1440 or g.26658.CDS.1225 or g.26658.CDS.3 or g.26658.CDS.396 or g.26658.CDS.452 or g.26658.CDS.1612 or g.26658.CDS.901 or g.26658.CDS.1624 or g.26658.CDS.1563 or g.26658.CDS.396 or g.26658.CDS.452 or g.26658.CDS.3 or g.26658.CDS.1225 or g.26658.CDS.116 or g.26658.CDS.1413 or g.26658.CDS.1440 or g.26658.CDS.1002 or g.26658.CDS.1135 | -
acetyl-CoA C-acyltransferase (hexanoyl-CoA) (r) | Acetyl-CoA + Hexanoyl-CoA (n-C6:0CoA) <-> 3-Oxooctanoyl-CoA + CoA | cytoplasm | 2.3.1.16 | g.26658.CDS.1440 or g.26658.CDS.116 or g.26658.CDS.1413 or g.26658.CDS.1225 or g.26658.CDS.1002 or g.26658.CDS.1135 or g.26658.CDS.452 or g.26658.CDS.396 or g.26658.CDS.3 or g.26658.CDS.1624 or g.26658.CDS.1563 or g.26658.CDS.1612 or g.26658.CDS.901 | -
acetyl-CoA C-acyltransferase (octanoyl-CoA) (r) | Acetyl-CoA + Octanoyl-CoA (n-C8:0CoA) <-> 3-Oxodecanoyl-CoA + CoA | cytoplasm | 2.3.1.16 | g.26658.CDS.901 or g.26658.CDS.1612 or g.26658.CDS.1563 or g.26658.CDS.1624 or g.26658.CDS.3 or g.26658.CDS.396 or g.26658.CDS.452 or g.26658.CDS.1135 or g.26658.CDS.1002 or g.26658.CDS.116 or g.26658.CDS.1440 or g.26658.CDS.1413 or g.26658.CDS.1225 | -
acetyl-CoA C-acyltransferase (decanoyl-CoA) (r) | Acetyl-CoA + Decanoyl-CoA (n-C10:0CoA) <-> 3-Oxododecanoyl-CoA + CoA | cytoplasm | 2.3.1.16 | g.26658.CDS.1135 or g.26658.CDS.1002 or g.26658.CDS.1225 or g.26658.CDS.116 or g.26658.CDS.1413 or g.26658.CDS.1440 or g.26658.CDS.396 or g.26658.CDS.3 or g.26658.CDS.452 or g.26658.CDS.1563 or g.26658.CDS.1624 or g.26658.CDS.901 or g.26658.CDS.1612 | -
acetyl-CoA C-acyltransferase (dodecanoyl-CoA) (r) | Acetyl-CoA + Dodecanoyl-CoA (n-C12:0CoA) <-> 3-Oxotetradecanoyl-CoA + CoA | cytoplasm | 2.3.1.16 | g.26658.CDS.396 or g.26658.CDS.452 or g.26658.CDS.3 or g.26658.CDS.1135 or g.26658.CDS.1002 or g.26658.CDS.116 or g.26658.CDS.1440 or g.26658.CDS.1413 or g.26658.CDS.1225 or g.26658.CDS.901 or g.26658.CDS.1612 or g.26658.CDS.1563 or g.26658.CDS.1624 | -
acetyl-CoA C-acyltransferase (tetradecanoyl-CoA) (r) | Acetyl-CoA + Tetradecanoyl-CoA (n-C14:0CoA) <-> 3-oxopalmitoyl-CoA(4-) + CoA | cytoplasm | 2.3.1.16 | g.26658.CDS.1563 or g.26658.CDS.1624 or g.26658.CDS.901 or g.26658.CDS.1612 or g.26658.CDS.1135 or g.26658.CDS.1002 or g.26658.CDS.1413 or g.26658.CDS.116 or g.26658.CDS.1440 or g.26658.CDS.1225 or g.26658.CDS.396 or g.26658.CDS.3 or g.26658.CDS.452 | -
Acetyl Coenzyme A Acp Transacylase | acyl carrier protein + Acetyl-CoA <-> Acetyl-ACP + CoA | cytoplasm | 2.3.1.38 | g.26658.CDS.625 and g.26658.CDS.21 | -
Malonyl Coenzyme A-Acp Transacylase | acyl carrier protein + Malonyl-CoA <-> CoA + Malonyl-[acyl-carrier protein] | cytoplasm | 2.3.1.85 | g.26658.CDS.414 | -